blankName (saracardoso/Metabolic_Models): Purine metabolism
Organism: Homo sapiens
104 reactions and 138 genes.

- ADP + H2O => AMP + H+ + Pi in the cytosol. MAR03998 (EC 3.6.1.5, 3.6.1.6), encoded by ENTPD2 or ENTPD1 or ENTPD3 or CANT1 or ENTPD5 or ENTPD8 or ENTPD4 or ENTPD6. PMID 11278936. Closed in the default model.
- ATP => cAMP + PPi in the cytosol. MAR04000 (EC 4.6.1.1, 4.6.1.2), encoded by (GUCY1B1 and GUCY1A1) or GUCY2C or ADCY2 or GUCY2F or ADCY7 or ADCY4 or GUCY2D or ADCY3 or ADCY10 or GUCY1A2 or ADCY8 or NPR2 or ADCY9 or ADCY1 or NPR1 or ADCY5 or ADCY6. PMID 10966920, 15659711.
- cAMP + H2O => AMP + H+ in the cytosol. MAR04014 (EC 3.1.4.17), encoded by PDE4A or PDE8A or PDE6C or PDE4C or PDE10A or PDE8B or PDE4D or PDE1A or PDE1B or PDE11A or PDE6A or PDE6B or IL18BP or PDE5A or PDE6H or PDE3B or PDE1C or PDE6D or PDE9A or PDE7B or PDE3A or PDE4B or PDE6G or PDE2A or PDE7A. PMID 10441464, 11368177, 14604994, 17324123, 3007144. Closed in the default model.
- 2 ADP <=> AMP + ATP in the cytosol. MAR04002 (EC 2.7.4.3), encoded by AK2 or AK6 or AK1 or AK7 or AK3 or AK5 or AK9 or AK4 or AK8 or TAF9. PMID 16798851, 1969292, 211388, 6182143, 6244157.
- 2 ADP => AMP + ATP in the mitochondria. MAR04004 (EC 2.7.4.3), encoded by AK2 or AK6 or AK1 or AK7 or AK3 or AK5 or AK9 or AK4 or AK8 or TAF9. PMID 16798851, 1969292, 211388, 6182143, 6244157. Closed in the default model.
- AMP + H2O => adenosine + Pi in the cytosol. MAR04010 (EC 3.1.3.5), encoded by ACP3 or NT5C2 or NT5C1A or NT5C3A or NT5C or NT5E or NT5C3B or RBAK or NT5C1B or NT5M or NT5C1B-RDH14. PMID 1550832. Closed in the default model.
- adenosine + ATP => ADP + AMP + H+ in the cytosol. MAR04012 (EC 2.7.1.20, 2.7.1.74), encoded by ADK or DCK. PMID 132087, 3030413, 6315069.
- adenosine + H2O => inosine + NH3 in the cytosol. MAR04481 (EC 3.5.4.4), encoded by ADA2 or ADA. PMID 15016824.
- inosine + Pi => hypoxanthine + ribose-1-phosphate in the cytosol. MAR04574 (EC 2.4.2.1), encoded by PNP. PMID 2301, 37803. Closed in the default model.
- IMP + PPi <=> hypoxanthine + PRPP in the cytosol. MAR04418 (EC 2.4.2.8), encoded by HPRT1. PMID 16861950.
- H2O + hypoxanthine + NAD+ => H+ + NADH + xanthine in the cytosol. MAR04519 (EC 1.17.1.4), encoded by XDH. PMID 2713424, 8248161.
- H2O + NAD+ + xanthine => H+ + NADH + urate in the cytosol. MAR04646 (EC 1.17.1.4), encoded by XDH. PMID 11246119, 12632927. Closed in the default model.
- H2O2 + urate <=> alloxan + 2 H+ + urea in the cytosol. MAR06602 (EC 1.11.1.7), encoded by PRDX6 or EPX or PXDN or PXDNL or LPO. PMID 10600166.
- H2O + urate radical <=> hydroxide + urate in the cytosol. MAR06605, no gene assigned. PMID 8325534.
- ascorbate + urate radical <=> monodehydroascorbate + urate in the cytosol. MAR06606, no gene assigned. PMID 8325534.
- H2O + O2 + urate <=> 5-hydroxyisourate + H2O2 in the cytosol. MAR06611 (EC 1.7.3.3), no gene assigned.
- 5-hydroxyisourate + H2O => allantoin + CO2 in the cytosol. MAR06610, no gene assigned. PMID 8248161, 11342423.
- urate => H+ + urate radical in the cytosol. RE2591C (EC 2.5.1.18), no gene assigned. PMID 8325534. Closed in the default model.
- H2O + urate radical => hydroxyl radical + urate in the cytosol. MAR06607, no gene assigned. Closed in the default model.
- H2O + O2 + xanthine => H2O2 + urate in the cytosol. MAR04649 (EC 1.17.3.2), encoded by XDH. PMID 16087479, 1643670, 16756494, 18600557, 8343533. Closed in the default model.
- Pi + xanthosine <=> ribose-1-phosphate + xanthine in the cytosol. MAR04663 (EC 2.4.2.1), encoded by PNP. PMID 2301, 37803.
- guanosine + Pi <=> guanine + ribose-1-phosphate in the cytosol. MAR04651 (EC 2.4.2.15, 2.4.2.1), encoded by PNP. PMID 2301, 37803.
- GMP + PPi <=> guanine + PRPP in the cytosol. MAR04452 (EC 2.4.2.8), encoded by HPRT1. PMID 15178494, 17081813, 7402756.
- guanine + H2O => NH3 + xanthine in the cytosol. MAR04518 (EC 3.5.4.3), encoded by GDA. PMID 10348987, 14342518, 16742482, 4821397, 4822729, 950009. Closed in the default model.
- PRPP + xanthine => PPi + xanthosine-5-phosphate in the cytosol. MAR04664 (EC 2.4.2.22), encoded by HPRT1.
- ATP + glutamine + H2O + xanthosine-5-phosphate => AMP + glutamate + GMP + 2 H+ + PPi in the cytosol. MAR04046 (EC 6.3.5.2), encoded by GMPS. PMID 3436958, 6260205, 8089153. Closed in the default model.
- ADP + GDP <=> ATP + GMP in the cytosol. MAR04020 (EC 2.7.4.8), encoded by GUK1. PMID 8663313.
- GMP + H+ + NADPH => IMP + NADP+ + NH3 in the cytosol. MAR04419 (EC 1.7.1.7), encoded by GMPR2 or GMPR. PMID 12009299, 12669231. Closed in the default model.
- FAICAR <=> H2O + IMP in the cytosol. MAR04038 (EC 3.5.4.10), encoded by ATIC. PMID 8567683, 9332377.
- H2O + IMP + NAD+ => H+ + NADH + xanthosine-5-phosphate in the cytosol. MAR04040 (EC 1.1.1.205), encoded by IMPDH1 or IMPDH2. PMID 4371273.
- ATP + NH3 + xanthosine-5-phosphate => AMP + GMP + H+ + PPi in the cytosol. MAR04453 (EC 6.3.4.1), encoded by GMPS. PMID 6260205, 6698284, 7559506, 7706277, 8089153.
- GMP + H2O => guanosine + Pi in the cytosol. MAR04449 (EC 3.1.3.5), encoded by ACP3 or NT5C2 or NT5C1A or NT5C3A or NT5C or NT5E or NT5C3B or RBAK or NT5C1B or NT5M or NT5C1B-RDH14. PMID 10899995. Closed in the default model.
- H2O + xanthosine-5-phosphate => Pi + xanthosine in the cytosol. MAR04705 (EC 3.1.3.5), encoded by ACP3 or NT5C2 or NT5C1A or NT5C3A or NT5C or NT5E or NT5C3B or RBAK or NT5C1B or NT5M or NT5C1B-RDH14. PMID 11690631, 17405878, 6284244, 7999131. Closed in the default model.
- aspartate + GTP + IMP => adenylosuccinate + GDP + 2 H+ + Pi in the cytosol. MAR04042 (EC 6.3.4.4), encoded by ADSS2 or ADSS1. PMID 1592113.
- AMP + fumarate <=> adenylosuccinate in the cytosol. MAR04412 (EC 4.3.2.2), encoded by TNRC6B or ADSL. PMID 1872474.
- H2O + IMP => inosine + Pi in the cytosol. MAR04417 (EC 3.1.3.5), encoded by ACP3 or NT5C2 or NT5C1A or NT5C3A or NT5C or NT5E or NT5C3B or RBAK or NT5C1B or NT5M or NT5C1B-RDH14. PMID 11690631, 7999131. Closed in the default model.
- ATP + inosine => ADP + H+ + IMP in the cytosol. Insosine Kinase, no gene assigned. Closed in the default model.
- 2-deoxy-D-ribose-1-phosphate + guanine => deoxyguanosine + Pi in the cytosol. MAR04603 (EC 2.4.2.1, 2.4.2.4), encoded by TYMP or PNP. PMID 2301, 37803. Closed in the default model.
- ATP + deoxyguanosine => ADP + dGMP + H+ in the cytosol. MAR04600 (EC 2.7.1.113), encoded by DGUOK. PMID 15748706.
- dGMP + H2O => deoxyguanosine + Pi in the cytosol. MAR04602 (EC 3.1.3.5), encoded by ACP3 or NT5C2 or NT5C1A or NT5C3A or NT5C or NT5E or NT5C3B or RBAK or NT5C1B or NT5M or NT5C1B-RDH14. PMID 11690631, 17405878, 6284244, 7999131. Closed in the default model.
- ADP + dGDP <=> ATP + dGMP in the cytosol. MAR05353 (EC 2.7.4.8), encoded by GUK1. PMID 164875, 211390, 3024975, 4307347, 5552394.
- AMP + PPi <=> adenine + PRPP in the cytosol. MAR04085 (EC 2.4.2.7), encoded by APRT. PMID 6778226, 692402.
- 2-deoxy-D-ribose-1-phosphate + adenine <=> deoxyadenosine + Pi in the cytosol. MAR04695 (EC 2.4.2.1, 2.4.2.4), encoded by TYMP or PNP. PMID 2301, 37803.
- deoxyadenosine + H2O => deoxyinosine + NH3 in the cytosol. MAR04694 (EC 3.5.4.4), encoded by ADA2 or ADA. PMID 12381379, 4625871, 9388.
- 2-deoxy-D-ribose-1-phosphate + hypoxanthine <=> deoxyinosine + Pi in the cytosol. MAR04709 (EC 2.4.2.1, 2.4.2.4), encoded by TYMP or PNP. PMID 2301, 37803.
- adenine + H2O => hypoxanthine + NH3 in the cytosol. MAR09797, no gene assigned. Closed in the default model.
- H2O + hypoxanthine + O2 => H2O2 + xanthine in the cytosol. MAR04520 (EC 1.17.3.2), encoded by XDH. PMID 11993848, 1643670, 3010873, 8343533. Closed in the default model.
- glutamine + H2O + PRPP => 5-phosphoribosylamine + glutamate + PPi in the cytosol. MAR04406 (EC 2.4.2.14), encoded by PPAT. PMID 447621, 8380692.
- 5-phosphoribosylamine + ATP + glycine => ADP + GAR + H+ + Pi in the cytosol. MAR04799 (EC 6.3.4.13), encoded by GART. PMID 8299947.
- adenosine + GTP => AMP + GDP + H+ in the cytosol. Adenosine Kinase, no gene assigned. PMID 16816105, 17403938. Closed in the default model.
- adenosine + dGTP => AMP + dGDP + H+ in the cytosol. Adenosine Kinase, no gene assigned. PMID 16816105, 17403938. Closed in the default model.
- dGDP + H+ + PEP => dGTP + pyruvate in the cytosol. MAR04573 (EC 2.7.1.40), encoded by PKM or PKLR. PMID 1009117, 7154942.
- ADP + dGTP => ATP + dGDP in the cytosol. MAR04570 (EC 2.7.4.6), encoded by NME1-NME2 or NME3 or NME4 or NME5 or NME7 or NME6 or NME1 or NME2. PMID 11768308, 2546816, 2832402. Closed in the default model.
- AMP + H2O => adenosine + Pi in the extracellular. MAR04081 (EC 3.1.3.5), encoded by ACP3 or NT5C2 or NT5C1A or NT5C3A or NT5C or NT5E or NT5C3B or RBAK or NT5C1B or NT5M or NT5C1B-RDH14. PMID 1550832. Closed in the default model.
- adenosine + H2O => inosine + NH3 in the extracellular. MAR04482 (EC 3.5.4.4), encoded by ADA2 or ADA. PMID 15016824.
- AMP + H2O => adenosine + Pi in the mitochondria. MAR04082 (EC 3.1.3.5), encoded by ACP3 or NT5C2 or NT5C1A or NT5C3A or NT5C or NT5E or NT5C3B or RBAK or NT5C1B or NT5M or NT5C1B-RDH14. PMID 1550832. Closed in the default model.
- GTP => cGMP + PPi in the cytosol. MAR04022 (EC 4.6.1.1, 4.6.1.2), encoded by (GUCY1B1 and GUCY1A1) or GUCY2C or ADCY2 or GUCY2F or ADCY7 or ADCY4 or GUCY2D or ADCY3 or ADCY10 or GUCY1A2 or ADCY8 or NPR2 or ADCY9 or ADCY1 or NPR1 or ADCY5 or ADCY6. PMID 11952099.
- cGMP + H2O => GMP + H+ in the cytosol. MAR04048 (EC 3.1.4.17, 3.1.4.35), encoded by PDE4A or PDE8A or PDE6C or PDE4C or PDE10A or PDE8B or PDE4D or PDE1A or PDE1B or PDE11A or PDE6A or PDE6B or IL18BP or PDE5A or PDE6H or PDE3B or PDE1C or PDE6D or PDE9A or PDE7B or PDE3A or PDE4B or PDE6G or PDE2A or PDE7A. PMID 14604994. Closed in the default model.
- AMP + H2O => IMP + NH3 in the cytosol. MAR04080 (EC 3.5.4.17, 3.5.4.6), encoded by AMPD2 or AMPD1 or AMPD3. PMID 12482028, 7034783. Closed in the default model.
- AMP + PPi <=> adenine + PRPP in the extracellular. MAR04086 (EC 2.4.2.7), encoded by APRT. PMID 6778226, 692402.
- GDP + H2O => GMP + H+ + Pi in the extracellular. MAR04134 (EC 3.6.1.5, 3.6.1.6, 3.6.1.42), encoded by ENTPD2 or ENTPD1 or ENTPD3 or CANT1 or ENTPD5 or ENTPD8 or ENTPD4 or ENTPD6. PMID 8529670.
- GMP + H2O => guanosine + Pi in the extracellular. MAR04450 (EC 3.1.3.5), encoded by ACP3 or NT5C2 or NT5C1A or NT5C3A or NT5C or NT5E or NT5C3B or RBAK or NT5C1B or NT5M or NT5C1B-RDH14. PMID 10899995.
- ADP + GDP <=> ATP + GMP in the mitochondria. MAR04135 (EC 2.7.4.8), encoded by GUK1. PMID 8663313.
- ADP + GMP + H+ => ATP + guanosine in the mitochondria. MAR04451 (EC 2.7.1.73), no gene assigned.
- GTP + H2O => GMP + H+ + PPi in the cytosol. MAR04168 (EC 3.6.1.19, 3.6.1.8), encoded by ITPA. PMID 11278832, 4310599.
- GDP + H+ + PEP => GTP + pyruvate in the cytosol. MAR04171 (EC 2.7.1.40), encoded by PKM or PKLR. PMID 1009117, 7154942.
- H2O + ITP => H+ + IDP + Pi in the extracellular. MAR04290 (EC 3.6.1.5), encoded by ENTPD1 or ENTPD3 or ENTPD8. PMID 15652174, 16752921, 17095758. Closed in the default model.
- glucose + ITP => glucose-6-phosphate + H+ + IDP in the cytosol. MAR04486 (EC 2.7.1.1), encoded by HKDC1 or HK1 or HK2 or HK3. PMID 16906315, 7061426, 7150652, 8717435. Closed in the default model.
- fructose + ITP => fructose-6-phosphate + H+ + IDP in the cytosol. MAR04488 (EC 2.7.1.1), encoded by HKDC1 or HK1 or HK2 or HK3. PMID 16906315, 7061426, 7150652, 8717435. Closed in the default model.
- ITP + mannose => H+ + IDP + mannose-6-phosphate in the cytosol. MAR04492 (EC 2.7.1.1), encoded by HKDC1 or HK1 or HK2 or HK3. PMID 16906315, 7061426, 7150652, 8717435. Closed in the default model.
- glucosamine + ITP => glucosamine-6-phosphate + H+ + IDP in the cytosol. MAR04495 (EC 2.7.1.1), encoded by HKDC1 or HK1 or HK2 or HK3. PMID 16906315, 7061426, 7150652, 8717435. Closed in the default model.
- ATP + thioredoxin => dATP + H2O + oxidized thioredoxin in the cytosol. MAR04611 (EC 1.17.4.1), encoded by (RRM2B and TXN2 and RRM1 and RRM2) or (RRM2B and TXN and RRM1 and RRM2). PMID 6121703, 8074691.
- dATP + glucose => dADP + glucose-6-phosphate + H+ in the cytosol. MAR04487 (EC 2.7.1.1), encoded by HKDC1 or HK1 or HK2 or HK3. PMID 16906315, 7061426, 7150652, 8717435. Closed in the default model.
- dADP + H+ + PEP => dATP + pyruvate in the cytosol. MAR04421 (EC 2.7.1.40), encoded by PKM or PKLR. PMID 1009117, 7154942.
- dATP + fructose => dADP + fructose-6-phosphate + H+ in the cytosol. MAR04489 (EC 2.7.1.1), encoded by HKDC1 or HK1 or HK2 or HK3. PMID 16906315, 7061426, 7150652, 8717435. Closed in the default model.
- ADP + dADP <=> ATP + dAMP in the cytosol. MAR04480 (EC 2.7.4.11, 2.7.4.3), encoded by AK2 or ACADVL or AK6 or ACOX3 or AK1 or ACADM or AK7 or AK3 or ACAD8 or AK5 or AK9 or AK4 or AK8 or ACAD9. PMID 11768308.
- dAMP + H2O => deoxyadenosine + Pi in the cytosol. MAR04632 (EC 3.1.3.5), encoded by ACP3 or NT5C2 or NT5C1A or NT5C3A or NT5C or NT5E or NT5C3B or RBAK or NT5C1B or NT5M or NT5C1B-RDH14. PMID 11690631, 17405878, 6284244, 7999131. Closed in the default model.
- dATP + mannose => dADP + H+ + mannose-6-phosphate in the cytosol. MAR04493 (EC 2.7.1.1), encoded by HKDC1 or HK1 or HK2 or HK3. PMID 16906315, 7061426, 7150652, 8717435. Closed in the default model.
- dATP + glucosamine => dADP + glucosamine-6-phosphate + H+ in the cytosol. MAR04496 (EC 2.7.1.1), encoded by HKDC1 or HK1 or HK2 or HK3. PMID 16906315, 7061426, 7150652, 8717435.
- ADP + dATP => ATP + dADP in the cytosol. MAR04044 (EC 2.7.4.6), encoded by NME1-NME2 or NME3 or NME4 or NME5 or NME7 or NME6 or NME1 or NME2. PMID 11768308. Closed in the default model.
- ADP + thioredoxin => dADP + H2O + oxidized thioredoxin in the cytosol. MAR04612 (EC 1.17.4.1), encoded by (RRM2B and TXN2 and RRM1 and RRM2) or (RRM2B and TXN and RRM1 and RRM2). PMID 6121703, 8074691.
- GTP + thioredoxin => dGTP + H2O + oxidized thioredoxin in the cytosol. MAR04614 (EC 1.17.4.1), encoded by (RRM2B and TXN2 and RRM1 and RRM2) or (RRM2B and TXN and RRM1 and RRM2). PMID 6121703, 8074691.
- GDP + thioredoxin => dGDP + H2O + oxidized thioredoxin in the cytosol. MAR04615 (EC 1.17.4.1), encoded by (RRM2B and TXN2 and RRM1 and RRM2) or (RRM2B and TXN and RRM1 and RRM2). PMID 6121703, 8074691.
- CTP + thioredoxin => dCTP + H2O + oxidized thioredoxin in the cytosol. MAR04617 (EC 1.17.4.1), encoded by (RRM2B and TXN2 and RRM1 and RRM2) or (RRM2B and TXN and RRM1 and RRM2). PMID 6121703, 8074691.
- thioredoxin + UTP => dUTP + H2O + oxidized thioredoxin in the cytosol. MAR04618 (EC 1.17.4.1), encoded by (RRM2B and TXN2 and RRM1 and RRM2) or (RRM2B and TXN and RRM1 and RRM2). PMID 6121703, 8074691.
- CDP + thioredoxin => dCDP + H2O + oxidized thioredoxin in the cytosol. MAR04619 (EC 1.17.4.1), encoded by (RRM2B and TXN2 and RRM1 and RRM2) or (RRM2B and TXN and RRM1 and RRM2). PMID 6121703, 8074691.
- thioredoxin + UDP => dUDP + H2O + oxidized thioredoxin in the cytosol. MAR04621 (EC 1.17.4.1), encoded by (RRM2B and TXN2 and RRM1 and RRM2) or (RRM2B and TXN and RRM1 and RRM2). PMID 6121703, 8074691.
- 5-phosphoribosyl-4-carboxy-5-aminoimidazole + H+ <=> AIR + CO2 in the cytosol. MAR04804 (EC 4.1.1.21), encoded by PAICS. PMID 4772278.
- ATP + glutamine + H2O + N-formyl-GAR => 5-phosphoribosylformylglycinamidine + ADP + glutamate + H+ + Pi in the cytosol. MAR04808 (EC 6.3.5.3), encoded by PFAS. PMID 6722784.
- 5-phosphoribosylformylglycinamidine + ATP => ADP + AIR + 2 H+ + Pi in the cytosol. MAR04802 (EC 6.3.3.1), encoded by GART. PMID 4084560.
- 5-phosphoribosyl-4-carboxy-5-aminoimidazole + aspartate + ATP => ADP + H+ + Pi + SAICAR in the cytosol. MAR04810 (EC 6.3.2.6), encoded by PAICS. PMID 17224163.
- AICAR + fumarate <=> SAICAR in the cytosol. MAR04812 (EC 4.3.2.2), encoded by TNRC6B or ADSL. PMID 1872474.
- 10-formyl-THF + AICAR <=> FAICAR + THF in the cytosol. MAR04814 (EC 2.1.2.3), encoded by ATIC. PMID 11381136.
- GTP + uridine => GDP + H+ + UMP in the cytosol. MAR05301 (EC 2.7.1.48), encoded by UCK1 or UCK2 or UCKL1. Closed in the default model.
- H2O2 + urate <=> alloxan + 2 H+ + urea in the extracellular. MAR06603 (EC 1.11.1.7), encoded by PRDX6 or EPX or PXDN or PXDNL or LPO. PMID 10600166.
- ADP-ribose + H2O => AMP + 2 H+ + ribose-5-phosphate in the cytosol. MAR07144 (EC 3.6.1.13, 3.6.1.53), encoded by TRPM2 or NUDT5 or ADPRM or NUDT9. Closed in the default model.
- H2O + hypoxanthine + O2 => H2O2 + xanthine in the peroxisome. MAR08755 (EC 1.17.3.2), encoded by XDH. Closed in the default model.
- H2O + NAD+ + xanthine => H+ + NADH + urate in the peroxisome. MAR04648 (EC 1.17.1.4), encoded by XDH. PMID 11246119, 12632927. Closed in the default model.
- H2O + O2 + xanthine => H2O2 + urate in the peroxisome. MAR04650 (EC 1.17.3.2), encoded by XDH. PMID 16087479, 1643670, 16756494, 18600557, 8343533. Closed in the default model.
- ADP + GTP => ATP + GDP in the cytosol. MAR04016 (EC 2.7.4.6), encoded by NME1-NME2 or NME3 or NME4 or NME5 or NME7 or NME6 or NME1 or NME2. PMID 11768308. Closed in the default model.
- ADP + GTP => ATP + GDP in the mitochondria. MAR04018 (EC 2.7.4.6), encoded by NME1-NME2 or NME3 or NME4 or NME5 or NME7 or NME6 or NME1 or NME2. PMID 11768308. Closed in the default model.
- ADP + ITP => ATP + IDP in the cytosol. MAR04291 (EC 2.7.4.6), encoded by NME1-NME2 or NME3 or NME4 or NME5 or NME7 or NME6 or NME1 or NME2. PMID 11768308. Closed in the default model.
- ADP + dATP => ATP + dADP in the mitochondria. MAR04420 (EC 2.7.4.6), encoded by NME1-NME2 or NME3 or NME4 or NME5 or NME7 or NME6 or NME1 or NME2. PMID 11768308. Closed in the default model.
- ADP + dGTP => ATP + dGDP in the mitochondria. MAR04572 (EC 2.7.4.6), encoded by NME1-NME2 or NME3 or NME4 or NME5 or NME7 or NME6 or NME1 or NME2. PMID 11768308, 2546816, 2832402.

Genes: ENTPD2, ENTPD1, ENTPD3, CANT1, ENTPD5, ENTPD8, ENTPD4, ENTPD6, GUCY1B1, GUCY1A1, GUCY2C, ADCY2, GUCY2F, ADCY7, ADCY4, GUCY2D, ADCY3, ADCY10, GUCY1A2, ADCY8, NPR2, ADCY9, ADCY1, NPR1, ADCY5, ADCY6, AK2, AK6, AK1, AK7, AK3, AK5, AK9, AK4, AK8, TAF9, ACP3, NT5C2, NT5C1A, NT5C3A, NT5C, NT5E, NT5C3B, RBAK, NT5C1B, NT5M, NT5C1B-RDH14, ADK, DCK, PDE4A, PDE8A, PDE6C, PDE4C, PDE10A, PDE8B, PDE4D, PDE1A, PDE1B, PDE11A, PDE6A, PDE6B, IL18BP, PDE5A, PDE6H, PDE3B, PDE1C, PDE6D, PDE9A, PDE7B, PDE3A, PDE4B, PDE6G, PDE2A, PDE7A, GUK1, ATIC, IMPDH1, IMPDH2, ADSS2, ADSS1, GMPS, AMPD2, AMPD1, AMPD3, APRT, ITPA, PKM, PKLR, PPAT, TNRC6B, ADSL, HPRT1, GMPR2, GMPR, ACADVL, ACOX3, ACADM, ACAD8, ACAD9, ADA2, ADA, HKDC1, HK1, HK2, HK3, GDA, XDH, PNP, DGUOK, TYMP, RRM2B, TXN2, RRM1, RRM2, TXN, GART, PAICS, PFAS, UCK1, UCK2, UCKL1, PRDX6, EPX, PXDN, PXDNL, LPO, TRPM2, NUDT5, ADPRM, NUDT9, NME1-NME2, NME3, NME4, NME5, NME7, NME6, NME1, NME2